A KEGG organism pathway
Organism: Geobacter anodireducens (Prokaryotes > Bacteria > Thermodesulfobacteriota > Geobacter)
Projected from a reference pathway through KEGG orthologs, so not all of it need apply to this organism.
Only part of this genome's gene assignments is listed here.

## Reaction sequence 1
1. Acetyl-[acyl-carrier protein] + Malonyl-[acyl-carrier protein] => Acetoacetyl-[acp]. Acetyl-[acyl-carrier protein] + Malonyl-[acyl-carrier protein] <=> Acetoacetyl-[acp] + CO2 + Acyl-carrier protein (R04355, EC 2.3.1.41). Catalysed by 3-oxoacyl-[acyl-carrier-protein] synthase I: A2G06_14920, A2G06_14980.
2. Acetoacetyl-[acp] => (3R)-3-Hydroxybutanoyl-[acyl-carrier protein]. (3R)-3-Hydroxybutanoyl-[acyl-carrier protein] + NADP+ <=> Acetoacetyl-[acp] + NADPH + H+ (R04533, EC 1.1.1.100). Catalysed by 3-oxoacyl-[acyl-carrier protein] reductase: A2G06_02140, A2G06_08985.
3. (3R)-3-Hydroxybutanoyl-[acyl-carrier protein] => But-2-enoyl-[acyl-carrier protein]. (3R)-3-Hydroxybutanoyl-[acyl-carrier protein] <=> But-2-enoyl-[acyl-carrier protein] + H2O (R04428, EC 4.2.1.59). Catalysed by 3-hydroxyacyl-[acyl-carrier-protein] dehydratase: A2G06_02125, A2G06_06010.
4. But-2-enoyl-[acyl-carrier protein] => Butyryl-[acp]. Butyryl-[acp] + NAD+ <=> But-2-enoyl-[acyl-carrier protein] + NADH + H+ (R04429, EC 1.3.1.9). Catalysed by enoyl-[acyl-carrier protein] reductase I: A2G06_11715. Alternatively: Butyryl-[acp] + NADP+ <=> But-2-enoyl-[acyl-carrier protein] + NADPH + H+ (R04430, EC 1.3.1.10). Catalysed by enoyl-[acyl-carrier protein] reductase I: A2G06_11715.
5. Butyryl-[acp] + Malonyl-[acyl-carrier protein] => 3-Oxohexanoyl-[acp]. Butyryl-[acp] + Malonyl-[acyl-carrier protein] <=> 3-Oxohexanoyl-[acp] + CO2 + Acyl-carrier protein (R04952, EC 2.3.1.41). Catalysed by 3-oxoacyl-[acyl-carrier-protein] synthase I: A2G06_14920, A2G06_14980.
6. 3-Oxohexanoyl-[acp] => (3R)-3-Hydroxyhexanoyl-[acyl-carrier protein]. (3R)-3-Hydroxyhexanoyl-[acyl-carrier protein] + NADP+ <=> 3-Oxohexanoyl-[acp] + NADPH + H+ (R04953, EC 1.1.1.100). Catalysed by 3-oxoacyl-[acyl-carrier protein] reductase: A2G06_02140, A2G06_08985.
7. (3R)-3-Hydroxyhexanoyl-[acyl-carrier protein] => trans-Hex-2-enoyl-[acp]. (3R)-3-Hydroxyhexanoyl-[acyl-carrier protein] <=> trans-Hex-2-enoyl-[acp] + H2O (R04954, EC 4.2.1.59). Catalysed by 3-hydroxyacyl-[acyl-carrier-protein] dehydratase: A2G06_02125, A2G06_06010.
8. trans-Hex-2-enoyl-[acp] => Hexanoyl-[acp]. Hexanoyl-[acp] + NAD+ <=> trans-Hex-2-enoyl-[acp] + NADH + H+ (R04955, EC 1.3.1.9). Catalysed by enoyl-[acyl-carrier protein] reductase I: A2G06_11715. Alternatively: Hexanoyl-[acp] + NADP+ <=> trans-Hex-2-enoyl-[acp] + NADPH + H+ (R04956, EC 1.3.1.10). Catalysed by enoyl-[acyl-carrier protein] reductase I: A2G06_11715.
9. Hexanoyl-[acp] + Malonyl-[acyl-carrier protein] => 3-Oxooctanoyl-[acp]. Hexanoyl-[acp] + Malonyl-[acyl-carrier protein] <=> 3-Oxooctanoyl-[acp] + CO2 + Acyl-carrier protein (R04957, EC 2.3.1.41). Catalysed by 3-oxoacyl-[acyl-carrier-protein] synthase I: A2G06_14920, A2G06_14980.
10. 3-Oxooctanoyl-[acp] => (3R)-3-Hydroxyoctanoyl-[acyl-carrier protein]. (3R)-3-Hydroxyoctanoyl-[acyl-carrier protein] + NADP+ <=> 3-Oxooctanoyl-[acp] + NADPH + H+ (R04536, EC 1.1.1.100). Catalysed by 3-oxoacyl-[acyl-carrier protein] reductase: A2G06_02140, A2G06_08985.
11. (3R)-3-Hydroxyoctanoyl-[acyl-carrier protein] => trans-Oct-2-enoyl-[acp]. (3R)-3-Hydroxyoctanoyl-[acyl-carrier protein] <=> trans-Oct-2-enoyl-[acp] + H2O (R04537, EC 4.2.1.59). Catalysed by 3-hydroxyacyl-[acyl-carrier-protein] dehydratase: A2G06_02125, A2G06_06010.
12. trans-Oct-2-enoyl-[acp] => Octanoyl-[acp]. Octanoyl-[acp] + NAD+ <=> trans-Oct-2-enoyl-[acp] + NADH + H+ (R04958, EC 1.3.1.9). Catalysed by enoyl-[acyl-carrier protein] reductase I: A2G06_11715. Alternatively: Octanoyl-[acp] + NADP+ <=> trans-Oct-2-enoyl-[acp] + NADPH + H+ (R04959, EC 1.3.1.10). Catalysed by enoyl-[acyl-carrier protein] reductase I: A2G06_11715.
13. Octanoyl-[acp] + Malonyl-[acyl-carrier protein] => 3-Oxodecanoyl-[acp]. Octanoyl-[acp] + Malonyl-[acyl-carrier protein] <=> 3-Oxodecanoyl-[acp] + CO2 + Acyl-carrier protein (R04960, EC 2.3.1.41). Catalysed by 3-oxoacyl-[acyl-carrier-protein] synthase I: A2G06_14920, A2G06_14980.
14. 3-Oxodecanoyl-[acp] => (3R)-3-Hydroxydecanoyl-[acyl-carrier protein]. (3R)-3-Hydroxydecanoyl-[acyl-carrier protein] + NADP+ <=> 3-Oxodecanoyl-[acp] + NADPH (R04534, EC 1.1.1.100). Catalysed by 3-oxoacyl-[acyl-carrier protein] reductase: A2G06_02140, A2G06_08985.
15. (3R)-3-Hydroxydecanoyl-[acyl-carrier protein] => trans-Dec-2-enoyl-[acp]. (3R)-3-Hydroxydecanoyl-[acyl-carrier protein] <=> trans-Dec-2-enoyl-[acp] + H2O (R04535, EC 4.2.1.59). Catalysed by 3-hydroxyacyl-[acyl-carrier-protein] dehydratase: A2G06_02125, A2G06_06010.
16. trans-Dec-2-enoyl-[acp] => Decanoyl-[acp]. Decanoyl-[acp] + NAD+ <=> trans-Dec-2-enoyl-[acp] + NADH + H+ (R04961, EC 1.3.1.9). Catalysed by enoyl-[acyl-carrier protein] reductase I: A2G06_11715. Alternatively: Decanoyl-[acp] + NADP+ <=> trans-Dec-2-enoyl-[acp] + NADPH + H+ (R04962, EC 1.3.1.10). Catalysed by enoyl-[acyl-carrier protein] reductase I: A2G06_11715.
17. Decanoyl-[acp] + Malonyl-[acyl-carrier protein] => 3-Oxododecanoyl-[acp]. Decanoyl-[acp] + Malonyl-[acyl-carrier protein] <=> 3-Oxododecanoyl-[acp] + CO2 + Acyl-carrier protein (R04963, EC 2.3.1.41). Catalysed by 3-oxoacyl-[acyl-carrier-protein] synthase I: A2G06_14920, A2G06_14980.
18. 3-Oxododecanoyl-[acp] => (3R)-3-Hydroxydodecanoyl-[acyl-carrier protein]. (3R)-3-Hydroxydodecanoyl-[acyl-carrier protein] + NADP+ <=> 3-Oxododecanoyl-[acp] + NADPH + H+ (R04964, EC 1.1.1.100). Catalysed by 3-oxoacyl-[acyl-carrier protein] reductase: A2G06_02140, A2G06_08985.
19. (3R)-3-Hydroxydodecanoyl-[acyl-carrier protein] => trans-Dodec-2-enoyl-[acp]. (3R)-3-Hydroxydodecanoyl-[acyl-carrier protein] <=> trans-Dodec-2-enoyl-[acp] + H2O (R04965, EC 4.2.1.59). Catalysed by 3-hydroxyacyl-[acyl-carrier-protein] dehydratase: A2G06_02125, A2G06_06010.
20. trans-Dodec-2-enoyl-[acp] => Dodecanoyl-[acyl-carrier protein]. Dodecanoyl-[acyl-carrier protein] + NAD+ <=> trans-Dodec-2-enoyl-[acp] + NADH + H+ (R04724, EC 1.3.1.9). Catalysed by enoyl-[acyl-carrier protein] reductase I: A2G06_11715. Alternatively: Dodecanoyl-[acyl-carrier protein] + NADP+ <=> trans-Dodec-2-enoyl-[acp] + NADPH + H+ (R04725, EC 1.3.1.10). Catalysed by enoyl-[acyl-carrier protein] reductase I: A2G06_11715.
21. Dodecanoyl-[acyl-carrier protein] + Malonyl-[acyl-carrier protein] => 3-Oxotetradecanoyl-[acp]. Dodecanoyl-[acyl-carrier protein] + Malonyl-[acyl-carrier protein] <=> 3-Oxotetradecanoyl-[acp] + CO2 + Acyl-carrier protein (R04726, EC 2.3.1.41). Catalysed by 3-oxoacyl-[acyl-carrier-protein] synthase I: A2G06_14920, A2G06_14980.
22. 3-Oxotetradecanoyl-[acp] => (3R)-3-Hydroxytetradecanoyl-[acyl-carrier protein]. (3R)-3-Hydroxytetradecanoyl-[acyl-carrier protein] + NADP+ <=> 3-Oxotetradecanoyl-[acp] + NADPH + H+ (R04566, EC 1.1.1.100). Catalysed by 3-oxoacyl-[acyl-carrier protein] reductase: A2G06_02140, A2G06_08985.
23. (3R)-3-Hydroxytetradecanoyl-[acyl-carrier protein] => trans-Tetradec-2-enoyl-[acp]. (3R)-3-Hydroxytetradecanoyl-[acyl-carrier protein] <=> trans-Tetradec-2-enoyl-[acp] + H2O (R04568, EC 4.2.1.59). Catalysed by 3-hydroxyacyl-[acyl-carrier-protein] dehydratase: A2G06_02125, A2G06_06010.
24. trans-Tetradec-2-enoyl-[acp] => Tetradecanoyl-[acp]. Tetradecanoyl-[acp] + NAD+ <=> trans-Tetradec-2-enoyl-[acp] + NADH + H+ (R04966, EC 1.3.1.9). Catalysed by enoyl-[acyl-carrier protein] reductase I: A2G06_11715. Alternatively: Tetradecanoyl-[acp] + NADP+ <=> trans-Tetradec-2-enoyl-[acp] + NADPH + H+ (R04967, EC 1.3.1.10). Catalysed by enoyl-[acyl-carrier protein] reductase I: A2G06_11715.
25. Tetradecanoyl-[acp] + Malonyl-[acyl-carrier protein] => 3-Oxohexadecanoyl-[acp]. Tetradecanoyl-[acp] + Malonyl-[acyl-carrier protein] <=> 3-Oxohexadecanoyl-[acp] + CO2 + Acyl-carrier protein (R04968, EC 2.3.1.41). Catalysed by 3-oxoacyl-[acyl-carrier-protein] synthase I: A2G06_14920, A2G06_14980.
26. 3-Oxohexadecanoyl-[acp] => (3R)-3-Hydroxypalmitoyl-[acyl-carrier protein]. (3R)-3-Hydroxypalmitoyl-[acyl-carrier protein] + NADP+ <=> 3-Oxohexadecanoyl-[acp] + NADPH + H+ (R04543, EC 1.1.1.100). Catalysed by 3-oxoacyl-[acyl-carrier protein] reductase: A2G06_02140, A2G06_08985.
27. (3R)-3-Hydroxypalmitoyl-[acyl-carrier protein] => trans-Hexadec-2-enoyl-[acp]. (3R)-3-Hydroxypalmitoyl-[acyl-carrier protein] <=> trans-Hexadec-2-enoyl-[acp] + H2O (R04544, EC 4.2.1.59). Catalysed by 3-hydroxyacyl-[acyl-carrier-protein] dehydratase: A2G06_02125, A2G06_06010.
28. trans-Hexadec-2-enoyl-[acp] => Hexadecanoyl-[acp]. Hexadecanoyl-[acp] + NAD+ <=> trans-Hexadec-2-enoyl-[acp] + NADH + H+ (R04969, EC 1.3.1.9). Catalysed by enoyl-[acyl-carrier protein] reductase I: A2G06_11715. Alternatively: Hexadecanoyl-[acp] + NADP+ <=> trans-Hexadec-2-enoyl-[acp] + NADPH + H+ (R04970, EC 1.3.1.10). Catalysed by enoyl-[acyl-carrier protein] reductase I: A2G06_11715.

## Reaction sequence 2 (genes listed for only part of it)
1. Acetyl-CoA => Malonyl-CoA. ATP + Acetyl-CoA + HCO3- <=> ADP + Orthophosphate + Malonyl-CoA (R00742, EC 6.4.1.2). Catalysed by acetyl-CoA carboxylase, biotin carboxylase subunit: A2G06_06775; acetyl-CoA carboxylase carboxyl transferase subunit alpha: A2G06_09995; acetyl-CoA carboxylase carboxyl transferase subunit beta: A2G06_05655; acetyl-CoA carboxylase biotin carboxyl carrier protein: A2G06_06770.
2. Malonyl-CoA => Malonyl-[acyl-carrier protein]. Malonyl-CoA + Acyl-carrier protein <=> CoA + Malonyl-[acyl-carrier protein] (R01626, EC 2.3.1.39). Catalysed by [acyl-carrier-protein] S-malonyltransferase: A2G06_00925.
3. From the substrate of step 1: Acetyl-CoA => Acetyl-[acyl-carrier protein]. Reaction R01624.
4. Acetyl-[acyl-carrier protein] + Malonyl-[acyl-carrier protein] => Acetoacetyl-[acp]. Reaction R04355 (A2G06_14920, A2G06_14980), as in step 1 of reaction sequence 1.
* Alternative to steps 3-4: Acetyl-CoA + Malonyl-[acyl-carrier protein] => Acetoacetyl-[acp]. Acetyl-CoA + Malonyl-[acyl-carrier protein] <=> Acetoacetyl-[acp] + CoA + CO2 (R10707, EC 2.3.1.180). Catalysed by 3-oxoacyl-[acyl-carrier-protein] synthase III: A2G06_01250, A2G06_08995.

## Further reactions
* Hexanoyl-CoA => trans-Hex-2-enoyl-CoA. Hexanoyl-CoA + FAD <=> trans-Hex-2-enoyl-CoA + FADH2 (R04751, EC 1.3.8.1). Catalysed by butyryl-CoA dehydrogenase: A2G06_13070.
* Butanoyl-CoA <=> Crotonoyl-CoA. Butanoyl-CoA + FAD <=> FADH2 + Crotonoyl-CoA (R01175, EC 1.3.8.1). Catalysed by butyryl-CoA dehydrogenase: A2G06_13070.
* Hexadecanoic acid => Palmitoyl-CoA. ATP + Hexadecanoic acid + CoA <=> AMP + Palmitoyl-CoA + Diphosphate (R01280, EC 6.2.1.3). Catalysed by long-chain-fatty-acid---CoA ligase: A2G06_08655.
* Hexadecanoyl-[acp] => 3-Oxostearoyl-[acp]. Hexadecanoyl-[acp] + Malonyl-[acyl-carrier protein] <=> 3-Oxostearoyl-[acp] + Acyl-carrier protein + CO2 (R07762, EC 2.3.1.41). Catalysed by 3-oxoacyl-[acyl-carrier-protein] synthase I: A2G06_14920, A2G06_14980.
* 3-Oxostearoyl-[acp] => (3R)-3-Hydroxyoctadecanoyl-[acyl-carrier protein]. 3-Oxostearoyl-[acp] + NADPH + H+ <=> (3R)-3-Hydroxyoctadecanoyl-[acyl-carrier protein] + NADP+ (R07763, EC 1.1.1.100). Catalysed by 3-oxoacyl-[acyl-carrier protein] reductase: A2G06_02140, A2G06_08985.
* (3R)-3-Hydroxyoctadecanoyl-[acyl-carrier protein] => (2E)-Octadecenoyl-[acp]. (3R)-3-Hydroxyoctadecanoyl-[acyl-carrier protein] <=> (2E)-Octadecenoyl-[acp] + H2O (R07764, EC 2.3.1.-, 4.2.1.-). Catalysed by 3-hydroxyacyl-[acyl-carrier-protein] dehydratase: A2G06_02125, A2G06_06010.
* (2E)-Octadecenoyl-[acp] => Octadecanoyl-[acyl-carrier protein]. (2E)-Octadecenoyl-[acp] + NADH + H+ <=> Octadecanoyl-[acyl-carrier protein] + NAD+ (R07765, EC 1.3.1.9). Catalysed by enoyl-[acyl-carrier protein] reductase I: A2G06_11715.

This pathway is Fatty acid metabolism - Geobacter anodireducens.
KEGG pathway gao01212
Class: Pathway map

## Modules complete in this genome
* beta-Oxidation, acyl-CoA synthesis (M00086)
* Fatty acid biosynthesis, initiation (M00082)
* Fatty acid biosynthesis, elongation (M00083)
